AGORA2 Escherichia coli KTE192: Unassigned
Organism: Escherichia coli KTE192
5 reactions and 10 genes.

1. Propanoate:CoA ligase (AMP-forming) irreversible
   ATP + H+ + Propionate -> Propinol adenylate + Diphosphate  (cytosol)
   Genes: A13U_RS21260 or WP_000078223.1

2. Propinol Adenylate:Coa Ligase (AMP-Forming) Ec:6.2.1.17 Ec:6.2.1.1
   Propinol adenylate + CoA <-> AMP + H+ + Propanoyl-CoA  (cytosol)
   Genes: A13U_RS21260 or WP_000078223.1
   MetaNetX MNXR5630

3. ATP:(R)-Glycerate 3-Phosphotransferase Ec:2.7.1.31
   ATP + D-glycerate -> 3-Phospho-D-glycerate + ADP + H+  (cytosol)
   Genes: (WP_001607982.1 or A13U_RS16830 or A13U_RS19780 or WP_001333964.1) or (WP_001296097.1 or A13U_RS07870 or A13U_RS12110)
   MetaNetX MNXR2756

4. Isocitrate:NADP+ Oxidoreductase (Decarboxylating) Ec:1.1.1.42
   Isocitrate + NADP+ <-> oxalatosuccinate(3-) + H+ + NADPH  (cytosol)
   Genes: A13U_RS13945
   KEGG R01899; MetaNetX MNXR105340

5. Oxalosuccinate:NADP+ Oxidoreductase (Decarboxylating) Ec:1.1.1.42
   oxalatosuccinate(3-) + H+ -> 2-Oxoglutarate + CO2  (cytosol)
   Genes: A13U_RS13945
   KEGG R00268; MetaNetX MNXR105305

Genes: A13U_RS13945, A13U_RS21260, WP_000078223.1, WP_001607982.1, A13U_RS16830, A13U_RS19780, WP_001333964.1, WP_001296097.1, A13U_RS07870, A13U_RS12110